One subsystem of Path2Models BMID000000141804, a genome-scale metabolic model of Sulfurimonas autotrophica (strain ATCC BAA-671 / DSM 16294 / JCM 11897 / OK10): 1 reaction and 2 genes.
The model assigns no subsystems; reactions are grouped by the KEGG pathway of their KEGG reaction, so a group may be only a fragment of its pathway. Arrows are two-way because the pipeline did not curate directions.

1. Acetyl-CoA:carbon-dioxide ligase (ADP-forming), EC 6.4.1.2
   H(+) + malonyl-CoA(5-) + ADP + phosphate ⇌ acetyl-CoA(4-) + ATP + bicarbonate  (intracellular)
   Genes: Saut_0569 or Saut_1051
   KEGG R00742

Genes: Saut_0569, Saut_1051

Subsystem: Tetracycline biosynthesis